Valine, leucine and isoleucine biosynthesis in Erysipelotrichaceae bacterium 5 2 54FAA / [Eubacterium] sp. 3 1 31 (metagenomic species pangenome msp_0334)
Subsystem of Gut microbiome atlas model msp_0334, a genome-scale metabolic model of Erysipelotrichaceae bacterium 5 2 54FAA / [Eubacterium] sp. 3 1 31 (metagenomic species pangenome msp_0334). It holds 12 reactions.
The model file names no subsystems; reactions are grouped by the subsystem or pathway that their identifiers have in BiGG, VMH, KEGG or MetaCyc, so a group may be only a fragment of its pathway.

1. rxn00735, EC 1.1.1.85
   NADH + CO2 + 2-Oxobutyrate <=> NAD + D-erythro-3-Methylmalate  (cytosol)

2. rxn02751
   H2O + Citraconate <=> D-erythro-3-Methylmalate  (cytosol)

3. 3-Carboxy-3-hydroxy-4-methylpentanoate 3-methyl-2-oxobutanoate-lyase (rxn00902), EC 2.3.3.13, 4.1.3.12
   H2O + Acetyl-CoA + 3-Methyl-2-oxobutanoate => CoA + H+ + 2-Isopropylmalate  (cytosol)

4. 2-Isopropylmalate hydro-lyase (rxn02789), EC 4.2.1.33
   2-Isopropylmalate <=> H2O + 2-Isopropylmaleate  (cytosol)

5. 3-Isopropylmalate hydro-lyase (rxn02811), EC 4.2.1.33
   3-Isopropylmalate <=> H2O + 2-Isopropylmaleate  (cytosol)

6. (R)-2-Methylmalate hydro-lyase (rxn02749), EC 4.2.1.35
   D-Citramalate <=> H2O + Citraconate  (cytosol)

7. 3-Isopropylmalate:NAD+ oxidoreductase (rxn03062), EC 1.1.1.85
   NAD + 3-Isopropylmalate <=> NADH + H+ + 2-isopropyl-3-oxosuccinate  (cytosol)

8. (R)-2,3-Dihydroxy-3-methylbutanoate:NADP+ oxidoreductase (rxn03068), EC 1.1.1.86
   NADPH + H+ + 2-Oxo-3-hydroxyisovalerate => NADP + 2,3-Dihydroxy-isovalerate  (cytosol)

9. 2-aceto-2-hydroxybutanoate synthase (rxn08043), EC 4.1.3.18
   Pyruvate + H+ + 2-Oxobutyrate => CO2 + 2-Aceto-2-hydroxybutanoate  (cytosol)

10. (S)-2-Aceto-2-hydroxybutanoate:NADP+ oxidoreductase (isomerizing) (rxn03436), EC 1.1.1.86, 5.4.99.3
   2-Aceto-2-hydroxybutanoate <=> (R)-3-Hydroxy-3-methyl-2-oxopentanoate  (cytosol)

11. (R)-2,3-Dihydroxy-3-methylpentanoate:NADP+ oxidoreductase (rxn03435), EC 1.1.1.86
   NADPH + H+ + (R)-3-Hydroxy-3-methyl-2-oxopentanoate => NADP + 2,3-Dihydroxy-3-methylvalerate  (cytosol)

12. (R)-2,3-Dihydroxy-3-methylpentanoate hydro-lyase (rxn03437), EC 4.2.1.9
   2,3-Dihydroxy-3-methylvalerate => H2O + 3MOP  (cytosol)